SRR9274967.asm1 (Gibbons-Lab/2021_microbiome_course_data): Transport, Inner Membrane (part 2 of 2)
Organism: an organism or community that the file does not name
206 reactions and 95 genes.
The model file names no subsystems; reactions are grouped by the subsystem or pathway that their identifiers have in BiGG, VMH, KEGG or MetaCyc, so a group may be only a fragment of its pathway.

107. Ornithine transport via ABC system (periplasm), EC 3.6.3.21
   ATP [cytosol] + H2O [cytosol] + Ornithine [periplasm] => ADP [cytosol] + H+ [cytosol] + Ornithine [cytosol] + Phosphate [cytosol]
   Genes: k141_37_160 or (k141_30_4 and k141_37_160) or (k141_30_4 and k141_30_5 and k141_37_160) or (k141_16_50 and k141_16_53 and k141_22_13 and k141_30_4)

108. Phosphatidate transport via ABC system (n-C12:0, periplasm)
   ATP [cytosol] + H2O [cytosol] + 1,2-didodecanoyl-sn-glycerol 3-phosphate [cytosol] => ADP [cytosol] + H+ [cytosol] + 1,2-didodecanoyl-sn-glycerol 3-phosphate [periplasm] + Phosphate [cytosol]
   Genes: k141_57_42

109. Phosphatidate transport via ABC system (n-C14:0, periplasm)
   ATP [cytosol] + H2O [cytosol] + 1,2-ditetradecanoyl-sn-glycerol 3-phosphate [cytosol] => ADP [cytosol] + H+ [cytosol] + 1,2-ditetradecanoyl-sn-glycerol 3-phosphate [periplasm] + Phosphate [cytosol]
   Genes: k141_57_42

110. Phosphatidate transport via ABC system (n-C14:1, periplasm)
   ATP [cytosol] + H2O [cytosol] + 1,2-ditetradec-7-enoyl-sn-glycerol 3-phosphate [cytosol] => ADP [cytosol] + H+ [cytosol] + 1,2-ditetradec-7-enoyl-sn-glycerol 3-phosphate [periplasm] + Phosphate [cytosol]
   Genes: k141_57_42

111. Phosphatidate transport via ABC system (n-C16:0, periplasm)
   ATP [cytosol] + H2O [cytosol] + 1,2-dihexadecanoyl-sn-glycerol 3-phosphate [cytosol] => ADP [cytosol] + H+ [cytosol] + 1,2-dihexadecanoyl-sn-glycerol 3-phosphate [periplasm] + Phosphate [cytosol]
   Genes: k141_57_42

112. Phosphatidate transport via ABC system (n-C16:1, periplasm)
   ATP [cytosol] + H2O [cytosol] + 1,2-dihexadec-9-enoyl-sn-glycerol 3-phosphate [cytosol] => ADP [cytosol] + H+ [cytosol] + 1,2-dihexadec-9-enoyl-sn-glycerol 3-phosphate [periplasm] + Phosphate [cytosol]
   Genes: k141_57_42

113. Phosphatidate transport via ABC system (n-C18:0, periplasm)
   ATP [cytosol] + H2O [cytosol] + 1,2-dioctadecanoyl-sn-glycerol 3-phosphate [cytosol] => ADP [cytosol] + H+ [cytosol] + 1,2-dioctadecanoyl-sn-glycerol 3-phosphate [periplasm] + Phosphate [cytosol]
   Genes: k141_57_42

114. Phosphatidate transport via ABC system (n-C18:1, periplasm)
   ATP [cytosol] + H2O [cytosol] + 1,2-dioctadec-11-enoyl-sn-glycerol 3-phosphate [cytosol] => ADP [cytosol] + H+ [cytosol] + 1,2-dioctadec-11-enoyl-sn-glycerol 3-phosphate [periplasm] + Phosphate [cytosol]
   Genes: k141_57_42

115. Phosphatidylethanolamine transport via ABC system (n-C12:0, periplasm)
   ATP [cytosol] + H2O [cytosol] + Phosphatidylethanolamine (didodecanoyl, n-C12:0) [cytosol] => ADP [cytosol] + H+ [cytosol] + Phosphatidylethanolamine (didodecanoyl, n-C12:0) [periplasm] + Phosphate [cytosol]
   Genes: k141_57_42

116. Phosphatidylethanolamine transport via ABC system (n-C14:0, periplasm)
   ATP [cytosol] + H2O [cytosol] + Phosphatidylethanolamine (ditetradecanoyl, n-C14:0) [cytosol] => ADP [cytosol] + H+ [cytosol] + Phosphatidylethanolamine (ditetradecanoyl, n-C14:0) [periplasm] + Phosphate [cytosol]
   Genes: k141_57_42

117. Phosphatidylethanolamine transport via ABC system (n-C14:1, periplasm)
   ATP [cytosol] + H2O [cytosol] + Phosphatidylethanolamine (ditetradec-7-enoyl, n-C14:1) [cytosol] => ADP [cytosol] + H+ [cytosol] + Phosphatidylethanolamine (ditetradec-7-enoyl, n-C14:1) [periplasm] + Phosphate [cytosol]
   Genes: k141_57_42

118. Phosphatidylethanolamine transport via ABC system (n-C16:0, periplasm)
   ATP [cytosol] + H2O [cytosol] + Phosphatidylethanolamine (dihexadecanoyl, n-C16:0) [cytosol] => ADP [cytosol] + H+ [cytosol] + Phosphatidylethanolamine (dihexadecanoyl, n-C16:0) [periplasm] + Phosphate [cytosol]
   Genes: k141_57_42

119. Phosphatidylethanolamine transport via ABC system (n-C16:1, periplasm)
   ATP [cytosol] + H2O [cytosol] + Phosphatidylethanolamine (dihexadec-9enoyl, n-C16:1) [cytosol] => ADP [cytosol] + H+ [cytosol] + Phosphatidylethanolamine (dihexadec-9enoyl, n-C16:1) [periplasm] + Phosphate [cytosol]
   Genes: k141_57_42

120. Phosphatidylethanolamine transport via ABC system (n-C18:0, periplasm)
   ATP [cytosol] + H2O [cytosol] + Phosphatidylethanolamine (dioctadecanoyl, n-C18:0) [cytosol] => ADP [cytosol] + H+ [cytosol] + Phosphatidylethanolamine (dioctadecanoyl, n-C18:0) [periplasm] + Phosphate [cytosol]
   Genes: k141_57_42

121. Phosphatidylethanolamine transport via ABC system (n-C18:1, periplasm)
   ATP [cytosol] + H2O [cytosol] + Phosphatidylethanolamine (dioctadec-11-enoyl, n-C18:1) [cytosol] => ADP [cytosol] + H+ [cytosol] + Phosphatidylethanolamine (dioctadec-11-enoyl, n-C18:1) [periplasm] + Phosphate [cytosol]
   Genes: k141_57_42

122. Phosphatidylglycerol transport via ABC system (n-C12:0, periplasm)
   ATP [cytosol] + H2O [cytosol] + Phosphatidylglycerol (didodecanoyl, n-C12:0) [cytosol] => ADP [cytosol] + H+ [cytosol] + Phosphatidylglycerol (didodecanoyl, n-C12:0) [periplasm] + Phosphate [cytosol]
   Genes: k141_57_42

123. Phosphatidylglycerol transport via ABC system (n-C14:0, periplasm)
   ATP [cytosol] + H2O [cytosol] + Phosphatidylglycerol (ditetradecanoyl, n-C14:0) [cytosol] => ADP [cytosol] + H+ [cytosol] + Phosphatidylglycerol (ditetradecanoyl, n-C14:0) [periplasm] + Phosphate [cytosol]
   Genes: k141_57_42

124. Phosphatidylglycerol transport via ABC system (n-C14:1, periplasm)
   ATP [cytosol] + H2O [cytosol] + Phosphatidylglycerol (ditetradec-7-enoyl, n-C14:1) [cytosol] => ADP [cytosol] + H+ [cytosol] + Phosphatidylglycerol (ditetradec-7-enoyl, n-C14:1) [periplasm] + Phosphate [cytosol]
   Genes: k141_57_42

125. Phosphatidylglycerol transport via ABC system (n-C16:0, periplasm)
   ATP [cytosol] + H2O [cytosol] + Phosphatidylglycerol (dihexadecanoyl, n-C16:0) [cytosol] => ADP [cytosol] + H+ [cytosol] + Phosphatidylglycerol (dihexadecanoyl, n-C16:0) [periplasm] + Phosphate [cytosol]
   Genes: k141_57_42

126. Phosphatidylglycerol transport via ABC system (n-C16:1, periplasm)
   ATP [cytosol] + H2O [cytosol] + Phosphatidylglycerol (dihexadec-9-enoyl, n-C16:1) [cytosol] => ADP [cytosol] + H+ [cytosol] + Phosphatidylglycerol (dihexadec-9-enoyl, n-C16:1) [periplasm] + Phosphate [cytosol]
   Genes: k141_57_42

127. Phosphatidylglycerol transport via ABC system (n-C18:0, periplasm)
   ATP [cytosol] + H2O [cytosol] + Phosphatidylglycerol (dioctadecanoyl, n-C18:0) [cytosol] => ADP [cytosol] + H+ [cytosol] + Phosphatidylglycerol (dioctadecanoyl, n-C18:0) [periplasm] + Phosphate [cytosol]
   Genes: k141_57_42

128. Phosphatidylglycerol transport via ABC system (n-C18:1, periplasm)
   ATP [cytosol] + H2O [cytosol] + Phosphatidylglycerol (dioctadec-11-enoyl, n-C18:1) [cytosol] => ADP [cytosol] + H+ [cytosol] + Phosphatidylglycerol (dioctadec-11-enoyl, n-C18:1) [periplasm] + Phosphate [cytosol]
   Genes: k141_57_42

129. Phosphatidylglycerophosphate transport via ABC system (n-C12:0, periplasm)
   ATP [cytosol] + H2O [cytosol] + Phosphatidylglycerophosphate (didodecanoyl, n-C12:0) [cytosol] => ADP [cytosol] + H+ [cytosol] + Phosphatidylglycerophosphate (didodecanoyl, n-C12:0) [periplasm] + Phosphate [cytosol]
   Genes: k141_57_42

130. Phosphatidylglycerophosphate transport via ABC system (n-C14:0, periplasm)
   ATP [cytosol] + H2O [cytosol] + Phosphatidylglycerophosphate (ditetradecanoyl, n-C14:0) [cytosol] => ADP [cytosol] + H+ [cytosol] + Phosphatidylglycerophosphate (ditetradecanoyl, n-C14:0) [periplasm] + Phosphate [cytosol]
   Genes: k141_57_42

131. Phosphatidylglycerophosphate transport via ABC system (n-C14:1, periplasm)
   ATP [cytosol] + H2O [cytosol] + Phosphatidylglycerophosphate (ditetradec-7-enoyl, n-C14:1) [cytosol] => ADP [cytosol] + H+ [cytosol] + Phosphatidylglycerophosphate (ditetradec-7-enoyl, n-C14:1) [periplasm] + Phosphate [cytosol]
   Genes: k141_57_42

132. Phosphatidylglycerophosphate transport via ABC system (n-C16:0, periplasm)
   ATP [cytosol] + H2O [cytosol] + Phosphatidylglycerophosphate (dihexadecanoyl, n-C16:0) [cytosol] => ADP [cytosol] + H+ [cytosol] + Phosphatidylglycerophosphate (dihexadecanoyl, n-C16:0) [periplasm] + Phosphate [cytosol]
   Genes: k141_57_42

133. Phosphatidylglycerophosphate transport via ABC system (n-C16:1, periplasm)
   ATP [cytosol] + H2O [cytosol] + Phosphatidylglycerophosphate (dihexadec-9-enoyl, n-C16:1) [cytosol] => ADP [cytosol] + H+ [cytosol] + Phosphatidylglycerophosphate (dihexadec-9-enoyl, n-C16:1) [periplasm] + Phosphate [cytosol]
   Genes: k141_57_42

134. Phosphatidylglycerophosphate transport via ABC system (n-C18:0, periplasm)
   ATP [cytosol] + H2O [cytosol] + Phosphatidylglycerophosphate (dioctadecanoyl, n-C18:0) [cytosol] => ADP [cytosol] + H+ [cytosol] + Phosphatidylglycerophosphate (dioctadecanoyl, n-C18:0) [periplasm] + Phosphate [cytosol]
   Genes: k141_57_42

135. Phosphatidylglycerophosphate transport via ABC system (n-C18:1, periplasm)
   ATP [cytosol] + H2O [cytosol] + Phosphatidylglycerophosphate (dioctadec-11-enoyl, n-C18:1) [cytosol] => ADP [cytosol] + H+ [cytosol] + Phosphatidylglycerophosphate (dioctadec-11-enoyl, n-C18:1) [periplasm] + Phosphate [cytosol]
   Genes: k141_57_42

136. L-phenylalanine reversible transport via proton symport (periplasm)
   H+ [periplasm] + L-Phenylalanine [periplasm] => H+ [cytosol] + L-Phenylalanine [cytosol]
   Genes: k141_57_17

137. Na+/Propionate symporter (periplasm)
   Sodium [periplasm] + Propionate (n-C3:0) [periplasm] => Sodium [cytosol] + Propionate (n-C3:0) [cytosol]
   Genes: k141_2_81

138. L-proline transport via ABC system (periplasm)
   ATP [cytosol] + H2O [cytosol] + L-Proline [periplasm] => ADP [cytosol] + H+ [cytosol] + Phosphate [cytosol] + L-Proline [cytosol]
   Genes: k141_37_176 or k141_57_9 or (k141_16_52 and k141_22_14 and k141_22_16) or (k141_20_66 and k141_20_69 and k141_20_70 and k141_20_71 and k141_20_72)

139. L-proline reversible transport via proton symport (periplasm)
   H+ [periplasm] + L-Proline [periplasm] => H+ [cytosol] + L-Proline [cytosol]
   Genes: k141_22_23 or k141_57_17

140. Na+/Proline-L symporter (periplasm)
   Sodium [periplasm] + L-Proline [periplasm] => Sodium [cytosol] + L-Proline [cytosol]
   Genes: k141_2_81

141. Putrescine transport via ABC system (periplasm), EC 3.6.3.31
   ATP [cytosol] + H2O [cytosol] + Putrescine [periplasm] => ADP [cytosol] + H+ [cytosol] + Phosphate [cytosol] + Putrescine [cytosol]
   Genes: k141_2_6 or k141_30_11 or k141_3_145 or (k141_34_120 and k141_3_145) or (k141_3_145 and k141_57_52)

142. Putrescine transport in via proton symport
   H+ [periplasm] + Putrescine [periplasm] => H+ [cytosol] + Putrescine [cytosol]
   Genes: k141_37_192

143. Quinate transport (periplasm)
   Quinate [periplasm] <=> Quinate [cytosol]

144. Quinateproton symport transport
   H+ [periplasm] + Quinate [periplasm] => H+ [cytosol] + Quinate [cytosol]
   Genes: k141_20_62

145. R 3 Hydroxy acid transport diffusion C142   periplasm
   3 hydroxy 5Z 8Z tetradecedienic acid [periplasm] <=> 3 hydroxy 5Z 8Z tetradecedienic acid [cytosol]

146. D-ribose transport via ABC system (periplasm), EC 3.6.3.17
   ATP [cytosol] + H2O [cytosol] + D-Ribose [periplasm] => ADP [cytosol] + H+ [cytosol] + Phosphate [cytosol] + D-Ribose [cytosol]
   Genes: k141_45_31 or (k141_22_1 and k141_45_31) or (k141_19_55 and k141_22_2 and k141_3_242) or (k141_22_1 and k141_22_2 and k141_22_4) or (k141_22_2 and k141_22_3 and k141_22_4) or (k141_22_2 and k141_22_4 and k141_45_31) or (k141_22_1 and k141_22_2 and k141_22_3 and k141_22_4)

147. Salmochelin S4 transport via ABC system periplasm
   ATP [cytosol] + H2O [cytosol] + Salmochelin-S4 [cytosol] => ADP [cytosol] + H+ [cytosol] + Phosphate [cytosol] + Salmochelin-S4 [periplasm]
   Genes: k141_57_41

148. Shikimate transport in via proton symport (periplasm)
   H+ [periplasm] + Shikimate [periplasm] => H+ [cytosol] + Shikimate [cytosol]
   Genes: k141_20_62

149. Sulfite transport via ABC system (periplasm)
   ATP [cytosol] + H2O [cytosol] + Sulfite [periplasm] => ADP [cytosol] + H+ [cytosol] + Phosphate [cytosol] + Sulfite [cytosol]
   Genes: k141_3_145 or (k141_34_120 and k141_3_145)

150. Sucrose transport via PEP:Pyr  (periplasm)
   Phosphoenolpyruvate [cytosol] + Sucrose [periplasm] => Pyruvate [cytosol] + Sucrose 6-phosphate [cytosol]
   Genes: k141_13_16 or k141_3_11

151. Thymine transport out via proton antiport  periplasm
   H+ [periplasm] + Thymine [periplasm] => H+ [cytosol] + Thymine [cytosol]
   Genes: k141_3_204

152. Trinitrotoluene transport via diffusion  periplasm to cytosol  irreversible
   2 4 6 Trinitrotoluene [periplasm] => 2 4 6 Trinitrotoluene [cytosol]

153. Trehalose transport via PEP:Pyr PTS (periplasm), EC 2.7.1.69
   Phosphoenolpyruvate [cytosol] + Trehalose [periplasm] => Pyruvate [cytosol] + Alpha,alpha'-Trehalose 6-phosphate [cytosol]
   Genes: k141_3_11

154. L-tryptophan reversible transport via proton symport (periplasm)
   H+ [periplasm] + L-Tryptophan [periplasm] => H+ [cytosol] + L-Tryptophan [cytosol]
   Genes: k141_57_17

155. L-tyrosine reversible transport via proton symport (periplasm)
   H+ [periplasm] + L-Tyrosine [periplasm] => H+ [cytosol] + L-Tyrosine [cytosol]
   Genes: k141_57_17

156. UHBZ1t LPAREN pp RPAREN
   4-Hydroxybenzoate [periplasm] + H+ [periplasm] => 4-Hydroxybenzoate [cytosol] + H+ [cytosol]
   Genes: k141_34_63

157. Uric acid transporter
   H+ [periplasm] + Urate [periplasm] => H+ [cytosol] + Urate [cytosol]
   Genes: k141_56_42

158. Uracil transport in via proton symport (periplasm)
   H+ [periplasm] + Uracil [periplasm] => H+ [cytosol] + Uracil [cytosol]
   Genes: k141_56_21 or k141_56_42

159. Urea transport via facilitate diffusion (periplasm)
   Urea [periplasm] <=> Urea [cytosol]
   Genes: k141_3_12

160. Xanthine transport in via proton symport (periplasm)
   H+ [periplasm] + Xanthine [periplasm] => H+ [cytosol] + Xanthine [cytosol]
   Genes: k141_56_21 or k141_56_42

161. D-xylose transport via ABC system (periplasm)
   ATP [cytosol] + H2O [cytosol] + D-Xylose [periplasm] => ADP [cytosol] + H+ [cytosol] + Phosphate [cytosol] + D-Xylose [cytosol]
   Genes: (k141_45_30 and k141_45_31) or (k141_45_30 and k141_45_31 and k141_45_32)

162. D-xylose transport in via proton symport (periplasm)
   H+ [periplasm] + D-Xylose [periplasm] => H+ [cytosol] + D-Xylose [cytosol]
   Genes: k141_13_17

163. Autoinducer-2 ABC transporter
   ATP [cytosol] + H2O [cytosol] + (2R,4S)-2-methyl-2,3,3,4-tetrahydroxytetrahydrofuran [periplasm] => ADP [cytosol] + H+ [cytosol] + (2R,4S)-2-methyl-2,3,3,4-tetrahydroxytetrahydrofuran [cytosol] + Phosphate [cytosol]
   Genes: k141_20_69 and k141_22_1

164. Quorum signal AI-2 exporter
   (2R,4S)-2-methyl-2,3,3,4-tetrahydroxytetrahydrofuran [cytosol] => (2R,4S)-2-methyl-2,3,3,4-tetrahydroxytetrahydrofuran [periplasm]

165. Arsenate reversible transport via symport (periplasm)
   Arsenate [periplasm] + H+ [periplasm] => Arsenate [cytosol] + H+ [cytosol]
   Genes: k141_56_27

166. Arsenate transporter via sodium antiport (periplasm)
   Arsenate [cytosol] + Sodium [periplasm] => Arsenate [periplasm] + Sodium [cytosol]
   Genes: k141_3_156

167. Choline transport via ABC system (periplasm)
   ATP [cytosol] + Choline [periplasm] + H2O [cytosol] => ADP [cytosol] + Choline [cytosol] + H+ [cytosol] + Phosphate [cytosol]
   Genes: k141_19_51

168. Choline transport via proton antiport (periplasm)
   Choline [cytosol] + H+ [periplasm] => Choline [periplasm] + H+ [cytosol]

169. Citrate transport out via proton antiport (periplasm)
   Citrate [cytosol] + H+ [periplasm] => Citrate [periplasm] + H+ [cytosol]

170. Citrate proton symport periplasm
   Citrate [periplasm] + H+ [periplasm] => Citrate [cytosol] + H+ [cytosol]
   Genes: k141_20_62 or k141_22_23

171. D-carnitine transport via ABC system (periplasm)
   ATP [cytosol] + D-Carnitine [periplasm] + H2O [cytosol] => ADP [cytosol] + D-Carnitine [cytosol] + H+ [cytosol] + Phosphate [cytosol]
   Genes: k141_57_9

172. L-carnitine/D-carnitine antiporter (periplasm)
   D-Carnitine [cytosol] + L-Carnitine [periplasm] => D-Carnitine [periplasm] + L-Carnitine [cytosol]

173. D-carnitine outward transport (H+ antiport)
   D-Carnitine [periplasm] + H+ [periplasm] => D-Carnitine [cytosol] + H+ [cytosol]
   Genes: k141_22_23

174. Chromate transport via ABC system (periplasm)
   ATP [cytosol] + Chromate [periplasm] + H2O [cytosol] => ADP [cytosol] + Chromate [cytosol] + H+ [cytosol] + Phosphate [cytosol]
   Genes: k141_3_145 or (k141_34_120 and k141_3_145)

175. Chromate transport out via proton antiport (cytoplasm to periplasm)
   Chromate [cytosol] + H+ [periplasm] => Chromate [periplasm] + H+ [cytosol]

176. L-cysteine export via ABC system (cytoplasm to periplasm), EC 3.6.3.21
   ATP [cytosol] + L-Cysteine [cytosol] + H2O [cytosol] => ADP [cytosol] + L-Cysteine [periplasm] + H+ [cytosol] + Phosphate [cytosol]
   Genes: k141_3_236 or (k141_3_236 and k141_56_47) or (k141_3_236 and k141_57_42)

177. L-cysteine uptake via ABC system (periplasm), EC 3.6.3.21
   ATP [cytosol] + L-Cysteine [periplasm] + H2O [cytosol] => ADP [cytosol] + L-Cysteine [cytosol] + H+ [cytosol] + Phosphate [cytosol]
   Genes: (k141_16_50 and k141_16_51 and k141_16_53) or (k141_16_50 and k141_16_51 and k141_30_5)

178. D-arabinose transport via ABC system (periplasm)
   D Arabinose [periplasm] + ATP [cytosol] + H2O [cytosol] => ADP [cytosol] + D Arabinose [cytosol] + H+ [cytosol] + Phosphate [cytosol]
   Genes: k141_45_31 or k141_45_34

179. D-arabinose transport via proton antiport (periplasm)
   D Arabinose [cytosol] + H+ [periplasm] => D Arabinose [periplasm] + H+ [cytosol]

180. D-arabinose transport via proton symport (periplasm)
   D Arabinose [periplasm] + H+ [periplasm] => D Arabinose [cytosol] + H+ [cytosol]
   Genes: k141_13_17

181. Glycine betaine transport via ABC system (periplasm)
   ATP [cytosol] + Glycine betaine [periplasm] + H2O [cytosol] => ADP [cytosol] + Glycine betaine [cytosol] + H+ [cytosol] + Phosphate [cytosol]
   Genes: k141_19_51

182. Glycine betaine transport via proton antiport (periplasm)
   Glycine betaine [cytosol] + H+ [periplasm] => Glycine betaine [periplasm] + H+ [cytosol]

183. Glycine betaine transport via proton symport (periplasm)
   Glycine betaine [periplasm] + H+ [periplasm] => Glycine betaine [cytosol] + H+ [cytosol]
   Genes: k141_22_23

184. Glycine transport in via proton symport (periplasm)
   Glycine [periplasm] + H+ [periplasm] => Glycine [cytosol] + H+ [cytosol]
   Genes: k141_57_21

185. Glycine transport via facillitated diffusion
   Glycine [cytosol] <=> Glycine [periplasm]
   Genes: k141_3_12

186. Glutathione export via ABC system (cytoplasm to periplasm)
   ATP [cytosol] + Reduced glutathione [cytosol] + H2O [cytosol] => ADP [cytosol] + Reduced glutathione [periplasm] + H+ [cytosol] + Phosphate [cytosol]
   Genes: k141_3_236 or k141_57_42 or (k141_3_236 and k141_56_47) or (k141_3_236 and k141_57_42)

187. Reduced glutathione via ABC system (periplasm)
   ATP [cytosol] + Reduced glutathione [periplasm] + H2O [cytosol] => ADP [cytosol] + Reduced glutathione [cytosol] + H+ [cytosol] + Phosphate [cytosol]
   Genes: (k141_34_101 and k141_34_54 and k141_34_55) or (k141_34_101 and k141_34_54 and k141_34_55 and k141_34_56)

188. L-isoleucine transport via ABC system (periplasm)
   ATP [cytosol] + H2O [cytosol] + L-Isoleucine [periplasm] => ADP [cytosol] + H+ [cytosol] + L-Isoleucine [cytosol] + Phosphate [cytosol]
   Genes: (k141_20_69 and k141_20_70) or (k141_16_52 and k141_22_14 and k141_22_16) or (k141_20_69 and k141_20_70 and k141_20_72)

189. L-isoleucine transport out via proton antiport (periplasm)
   H+ [periplasm] + L-Isoleucine [cytosol] => H+ [cytosol] + L-Isoleucine [periplasm]
   Genes: k141_39_38

190. L-isoleucine reversible transport via proton symport (periplasm)
   H+ [periplasm] + L-Isoleucine [periplasm] => H+ [cytosol] + L-Isoleucine [cytosol]
   Genes: k141_62_121

191. Lactose transport via proton aniport (periplasm)
   H+ [periplasm] + Lactose [cytosol] => H+ [cytosol] + Lactose [periplasm]

192. Lactose transport via proton symport (periplasm)
   H+ [periplasm] + Lactose [periplasm] => H+ [cytosol] + Lactose [cytosol]
   Genes: k141_16_23

193. L-leucine transport via ABC system (periplasm)
   ATP [cytosol] + H2O [cytosol] + L-Leucine [periplasm] => ADP [cytosol] + H+ [cytosol] + L-Leucine [cytosol] + Phosphate [cytosol]
   Genes: (k141_20_69 and k141_20_70) or (k141_16_52 and k141_22_14 and k141_22_16) or (k141_20_69 and k141_20_70 and k141_20_72) or (k141_20_66 and k141_20_69 and k141_20_70 and k141_20_71 and k141_20_72)

194. L-leucine transport out via proton antiport (periplasm)
   H+ [periplasm] + L-Leucine [cytosol] => H+ [cytosol] + L-Leucine [periplasm]
   Genes: k141_39_38

195. L-leucine reversible transport via proton symport (periplasm)
   H+ [periplasm] + L-Leucine [periplasm] => H+ [cytosol] + L-Leucine [cytosol]
   Genes: k141_62_121

196. L-methionine transport via ABC system (periplasm)
   ATP [cytosol] + H2O [cytosol] + L-Methionine [periplasm] => ADP [cytosol] + H+ [cytosol] + L-Methionine [cytosol] + Phosphate [cytosol]
   Genes: (k141_33_7 and k141_33_8) or (k141_33_8 and k141_33_9) or (k141_16_52 and k141_22_14 and k141_22_16)

197. L-methionine tranport out via proton antiport (periplasm)
   H+ [periplasm] + L-Methionine [cytosol] => H+ [cytosol] + L-Methionine [periplasm]
   Genes: k141_39_38

198. Manganese transport in via permease (no H+)
   Manganese [cytosol] => Manganese [periplasm]
   Genes: k141_3_33

199. Manganese (Mn+2) transport in via proton symport (periplasm)
   H+ [periplasm] + Manganese [periplasm] => H+ [cytosol] + Manganese [cytosol]
   Genes: k141_37_80 or k141_3_247

200. Spermidine transport via ABC system (periplasm), EC 3.6.3.31
   ATP [cytosol] + H2O [cytosol] + Spermidine [periplasm] => ADP [cytosol] + H+ [cytosol] + Phosphate [cytosol] + Spermidine [cytosol]
   Genes: k141_2_6 or k141_3_145 or (k141_34_120 and k141_3_145) or (k141_3_145 and k141_57_52)

201. Spermidine transport out via proton antiport (periplasm)
   H+ [periplasm] + Spermidine [cytosol] => H+ [cytosol] + Spermidine [periplasm]

202. L-threonine transport via ABC system (periplasm)
   ATP [cytosol] + H2O [cytosol] + L-Threonine [periplasm] => ADP [cytosol] + H+ [cytosol] + Phosphate [cytosol] + L-Threonine [cytosol]
   Genes: k141_20_69 and k141_20_70

203. L-threonine efflux transport via proton antiport (periplasm)
   H+ [periplasm] + L-Threonine [cytosol] => H+ [cytosol] + L-Threonine [periplasm]
   Genes: k141_39_34

204. L-valine transport via ABC system (periplasm)
   ATP [cytosol] + H2O [cytosol] + L-Valine [periplasm] => ADP [cytosol] + H+ [cytosol] + Phosphate [cytosol] + L-Valine [cytosol]
   Genes: (k141_20_69 and k141_20_70) or (k141_16_52 and k141_22_14 and k141_22_16) or (k141_20_69 and k141_20_70 and k141_20_72)

205. L-valine transport out via proton antiport (periplasm)
   H+ [periplasm] + L-Valine [cytosol] => H+ [cytosol] + L-Valine [periplasm]
   Genes: k141_39_38

206. L-valine reversible transport via proton symport (periplasm)
   H+ [periplasm] + L-Valine [periplasm] => H+ [cytosol] + L-Valine [cytosol]
   Genes: k141_62_121